C_beijerinckii_791 (DriesClose/Validation-PaRMMoSaHN): glucosinolate biosynthesis from homomethionine
Organism: an organism or community that the file does not name
7 reactions and 7 genes.

1. L-Cysteine hydrogen-sulfide-lyase (deaminating; pyruvate-forming) (rxn00566_c0), EC 4.4.1.1, 4.2.1.15
   H2O + L-Cysteine → H+ + Pyruvate + NH3 + H2S  (cytosol)
   Genes: HFBJIN_01355 or HFBJIN_01360 or HFBJIN_03310 or HFBJIN_03375 or HFBJIN_03410 or HFBJIN_04290 or HFBJIN_18215

2. L-Cystine L-Cysteine-lyase (deaminating) (rxn01735_c0), EC 4.4.1.1, 4.2.1.15
   H2O + L-Cystine ⇌ Pyruvate + NH3 + Thiocysteine  (cytosol)
   Genes: HFBJIN_01355 or HFBJIN_01360 or HFBJIN_03310 or HFBJIN_03375 or HFBJIN_03410 or HFBJIN_04290 or HFBJIN_18215

3. Cystathionine L-homocysteine-lyase (deaminating) (rxn00950_c0), EC 4.4.1.13, 4.4.1.6, 4.4.1.8
   H2O + Cystathionine → Pyruvate + NH3 + Homocysteine  (cytosol)
   Genes: HFBJIN_01355 or HFBJIN_01360 or HFBJIN_03310 or HFBJIN_03410 or HFBJIN_04290

4. Selenocystathionine L-homocysteine-lyase (deaminating) (rxn03379_c0), EC 4.4.1.13, 4.4.1.6, 4.4.1.8
   H2O + Selenocystathionine → Pyruvate + NH3 + Selenohomocysteine  (cytosol)
   Genes: HFBJIN_01355 or HFBJIN_01360 or HFBJIN_03310 or HFBJIN_03410 or HFBJIN_04290

5. S-Alkyl-L-cysteine alkylthiol-lyase (deaminating) (rxn06282_c0), EC 4.4.1.13, 4.4.1.6, 4.4.1.8
   H2O + H+ + S-Alkyl-L-cysteine → Pyruvate + NH3 + Alkyl thiol  (cytosol)
   Genes: HFBJIN_01355 or HFBJIN_01360 or HFBJIN_03310 or HFBJIN_03410 or HFBJIN_04290

6. RS-CH2-CH(NH3+)COO- thiol-lyase (deaminating) (rxn06404_c0), EC 4.4.1.13, 4.4.1.6, 4.4.1.8
   H2O + H+ + S-Aryl-L-cysteine → Pyruvate + NH3 + RSH  (cytosol)
   Genes: HFBJIN_01355 or HFBJIN_01360 or HFBJIN_03310 or HFBJIN_03410 or HFBJIN_04290

7. L-cystathionine L-homocysteine-lyase (deaminating; pyruvate-forming) (rxn15166_c0), EC 4.4.1.13, 4.4.1.6, 4.4.1.8
   H2O + (2R)-2-azaniumyl-4-{[(2R)-2-azaniumyl-2-carboxylatoethyl]sulfanyl}butanoate → Pyruvate + NH3 + Homocysteine  (cytosol)
   Genes: HFBJIN_01355 or HFBJIN_01360 or HFBJIN_03310 or HFBJIN_03410 or HFBJIN_04290

Genes: HFBJIN_01355, HFBJIN_01360, HFBJIN_03310, HFBJIN_03375, HFBJIN_03410, HFBJIN_04290, HFBJIN_18215